L-lysine fermentation to acetate and butanoate in an organism or community that the file does not name
Subsystem of ec042 (PaulineGHG/aucomana), a genome-scale metabolic model of an organism or community that the file does not name. It holds 4 reactions and 12 genes.

1. Acetate kinase
   ATP + acetate <=> ADP + acetyl phosphate  (cytosol)
   Genes: (EC042_2537) or (EC042_3407) or (EC042_2016)

2. phosphate acetyltransferase
   phosphate + acetyl-CoA <=> acetyl phosphate + CoA  (cytosol)
   Genes: (EC042_2538) or (EC042_2662) or (EC042_2657) or (EC042_2743)

3. acetyl-CoA acetyltransferase
   2 acetyl-CoA <=> CoA + acetoacetyl-CoA  (cytosol)
   Genes: (EC042_2465) or (EC042_4223) or (EC042_2582) or (EC042_3042)

4. L-Lysine 2,3-aminomutase
   L-lysine => L-β-lysine  (cytosol)
   Genes: EC042_4622